KBase model GCF_001182745.1: Exchange and demand reactions
Organism: Nocardia farcinica
96 reactions.

Boundary reactions, extracellular space, leaves the system: Gly-Gln; Amylotriose; BET; Gly-Cys; Cytosine; D-Mannitol; L-methionine R-oxide; Sulfoacetate; hexanesulfonate; Gly-Met; Taurine; Maltohexaose; L-Cysteate; gly-asp-L; N-Acetyl-D-glucosamine; Fumarate; Gly-Phe; Ornithine; Glycerol-3-phosphate; Isethionate; D-Methionine; Sorbitol; Hg2+; Sucrose; Maltose; Nitrite; MOPS; Ala-His; Ursin; Cys-Gly; H2S2O3; L-Malate; L-Glutamine; Ala-Gln; L-Valine; Cd2+; L-alanylglycine; Ala-Leu; L-Methionine S-oxide; GLUM; Pb; L-Methionine; Arsenate; CO2; Succinate; L-Arginine; Gly-Tyr; methanesulfonate; ala-L-asp-L; Gly-Leu; ala-L-glu-L; L-Lysine; Nitrate; gly-glu-L; met-L-ala-L; Aminoethanol; L-Leucine; Arsenite; gly-pro-L; PPi; TRHL; L-Proline; ethanesulfonate; Salicin; L-Isoleucine; Dulcose; D-Mannose; 2-Oxoglutarate; HYXN; butanesulfonate; Choline; Urea; ala-L-Thr-L; gly-asn-L; D-Fructose.
Boundary reactions, extracellular space, both ways: Ni2+; Ca2+; O2; H+; Sulfate; Cl-; Mn2+; fe3; K+; Co2+; Phosphate; Cu2+; Zn2+; Mg; D-Glucose; NH3; Na+; H2O.
Boundary reactions, cytosol, leaves the system: Biomass; glycogen(n-1); S-Adenosyl-4-methylthio-2-oxobutanoate.